Generated by homology with MetaCyc database (JunGeng/Microbiota-D3): formaldehyde assimilation III (dihydroxyacetone cycle)
Organism: Ligilactobacillus salivarius UCC118
8 reactions and 8 genes.

1. fructose-bisphosphate aldolase;fructose-1,6-bisphosphate aldolase;D-fructose-1,6-bisphosphate D-glyceraldehyde-3-phosphate-lyase (glycerone-phosphate-forming);fructose bisphosphate aldolase;D-fructose 1,6-bisphosphate aldolase, EC 4.1.2.13
   beta-D-fructose 1,6-bisphosphate <=> glycerone phosphate + D-glyceraldehyde 3-phosphate  (system)
   Genes: YP_535299.1

2. triose phosphate isomerase;D-glyceraldehyde-3-phosphate aldose-ketose-isomerase;triosephosphate isomerase;triose-phosphate isomerase, EC 5.3.1.1
   D-glyceraldehyde 3-phosphate <=> glycerone phosphate  (system)
   Genes: YP_536055.1

3. glyceraldehyde-3-phosphate dehydrogenase;NAD-dependent glyceraldehyde-3-phosphate dehydrogenase;NAD+-dependent glyceraldehyde-3-phosphate dehydrogenase;glyceraldehyde 3-phosphate dehydrogenase, EC 1.2.1.12
   D-glyceraldehyde 3-phosphate + NAD+ + phosphate <=> 3-phospho-D-glyceroyl-phosphate + NADH + H+  (system)
   Genes: YP_536057.1

4. phosphoglycerate kinase;3-phosphoglycerate kinase, EC 2.7.2.3
   ATP + 3-phospho-D-glycerate <=> ADP + 3-phospho-D-glyceroyl-phosphate  (system)
   Genes: YP_536056.1

5. transketolase;D-fructose 6-phosphate:D-glyceraldehyde-3-phosphate glycolaldehydetransferase, EC 2.2.1.1
   D-erythrose 4-phosphate + D-xylulose 5-phosphate <=> beta-D-fructofuranose 6-phosphate + D-glyceraldehyde 3-phosphate  (system)
   Genes: YP_536833.1

6. transketolase;sedoheptulose-7-phosphate:D-glyceraldehyde-3-phosphate glycoaldehyde transferase, EC 2.2.1.1
   Sedoheptulose7-phosphate + D-glyceraldehyde 3-phosphate <=> ribose-5-phosphate + D-xylulose 5-phosphate  (system)
   Genes: YP_536833.1

7. ribose-5-phosphate isomerase;ribose-5-phosphate isomerase A;ribose 5-phosphate isomerase, EC 5.3.1.6
   ribose-5-phosphate <=> D-ribulose 5-phosphate  (system)
   Genes: YP_536694.1

8. ribulose-phosphate 3-epimerase;ribulose phosphate 3-epimerase;pentose-5-phosphate 3-epimerase, EC 5.1.3.1
   D-ribulose 5-phosphate <=> D-xylulose 5-phosphate  (system)
   Genes: YP_536695.1 or YP_536835.1